One subsystem of AGORA 1.03 Lactobacillus oris F0423, a genome-scale metabolic model of Lactobacillus oris F0423: 7 reactions and 6 genes.

1. Glycoaldehyde:CO2 ligase
   CO2 + glycolaldehyde -> H+ + 3-hydroxypyruvate  (cytosol)
   Genes: g.28499.CDS.534

2. Glycolate dehydrogenase (NAD), EC 1.1.1.26, 1.1.1.29, 1.1.1.79
   glyoxylate + H+ + NADH -> glycolate + NAD+  (cytosol)
   Genes: (g.28499.CDS.1831 and g.28499.CDS.1831) or g.28499.CDS.1831

3. Glycolate Dehydrogenase (NADP), EC 1.1.1.79
   glyoxylate + H+ + NADPH -> glycolate + NADP+  (cytosol)
   Genes: g.28499.CDS.1831 and g.28499.CDS.1831

4. L(+)-tartrate dehydratase, EC 4.2.1.32
   L-tartrate -> H2O + Oxaloacetate  (cytosol)
   Genes: g.28499.CDS.749 or g.28499.CDS.168

5. tartronate semialdehyde reductase, EC 1.1.1, 1.1.1.60
   2-Hydroxy-3-oxopropanoate + H+ + NADH <-> D-glycerate + NAD+  (cytosol)
   Genes: g.28499.CDS.1170 or g.28499.CDS.1170

6. Glycerate Kinase, EC 2.7.1.165, 2.7.1.31
   ATP + D-glycerate -> D-Glycerate 2-phosphate + ADP + H+  (cytosol)
   Genes: g.28499.CDS.1351

7. tartronate semialdehyde reductase, NADP
   2-Hydroxy-3-oxopropanoate + H+ + NADPH -> D-glycerate + NADP+  (cytosol)
   Genes: g.28499.CDS.1170 or g.28499.CDS.1170

Subsystem: Glyoxylate and dicarboxylate metabolism